A KEGG organism pathway
Organism: Methanosarcina barkeri Fusaro (Prokaryotes > Archaea > Methanobacteriota > Methanosarcina)
Derived from the reference map by orthology, which does not show that the pathway is active here.

Reactions:
* 3-Ketoglutaryl-[acp] methyl ester => 3-Hydroxyglutaryl-[acp] methyl ester. 3-Ketoglutaryl-[acp] methyl ester + NADPH + H+ <=> 3-Hydroxyglutaryl-[acp] methyl ester + NADP+ (R10116, EC 1.1.1.100). Catalysed by 3-oxoacyl-[acyl-carrier protein] reductase: Mbar_A2512.
* 3-Ketopimeloyl-[acp] methyl ester => 3-Hydroxypimeloyl-[acp] methyl ester. 3-Ketopimeloyl-[acp] methyl ester + NADPH + H+ <=> 3-Hydroxypimeloyl-[acp] methyl ester + NADP+ (R10120, EC 1.1.1.100). Catalysed by 3-oxoacyl-[acyl-carrier protein] reductase: Mbar_A2512.
* Biotin => Biotinyl-5'-AMP. ATP + Biotin <=> Diphosphate + Biotinyl-5'-AMP (R01074, EC 6.3.4.15). Catalysed by BirA family transcriptional regulator, biotin operon repressor / biotin---[acetyl-CoA-carboxylase] ligase: Mbar_A1588.
* Biotinyl-5'-AMP => Holo-[carboxylase]. Biotinyl-5'-AMP + Apo-[carboxylase] <=> AMP + Holo-[carboxylase] (R05145, EC 6.3.4.15). Catalysed by BirA family transcriptional regulator, biotin operon repressor / biotin---[acetyl-CoA-carboxylase] ligase: Mbar_A1588.

The pathway described above: Biotin metabolism - Methanosarcina barkeri Fusaro
KEGG pathway mba00780
Class: Metabolism > Metabolism of cofactors and vitamins
